Organism: Rattus norvegicus
Category: Metabolic

## Summary
A triglyceride (TG, triacylglycerol, TAG, or triacylglyceride) is an ester derived from glycerol and three fatty acids. Triglycerides are the main constituents of body fat in humans and other animals, as well as vegetable fat. They are also present in the blood to enable the bidirectional transference of adipose fat and blood glucose from the liver, and are a major component of human skin oils (Wikipedia). De novo biosynthesis of triglycerides is also known as the phosphatidic acid pathway, and it is mainly associated with the liver and adipose tissue. All membrane-localized enzymes are coloured dark green in the image. First, dihydroxyacetone phosphate (or glycerone phosphate) from glycolysis is used by the cytosolic enzyme glycerol-3-phosphate dehydrogenase [NAD(+)] to synthesize sn-glycerol 3-phosphate. Second, the mitochondrial outer membrane enzyme glycerol-3-phosphate acyltransferase esterifies an acyl-group to the sn-1 position of sn-glycerol 3-phosphate to form 1-acyl-sn-glycerol 3-phosphate (lysophosphatidic acid or LPA). The next three steps are localized to the endoplasmic reticulum membrane. The enzyme 1-acyl-sn-glycerol-3-phosphate acyltransferase converts LPA into phosphatidic acid (1,2-diacyl-sn-glycerol 3-phosphate) by esterifying an acyl-group to the sn-2 position of the glycerol backbone. Next, magnesium-dependent phosphatidate phosphatase catalyzes the conversion of phosphatidic acid into diacylglycerol. Last, the enzyme diacylglycerol O-acyltransferase synthesizes triacylglycerol from diacylglycerol and a fatty acyl-CoA.

## Proteins
Glycerol-3-phosphate dehydrogenase [NAD(+)] (Gpd1l, D3ZAP9); Glycerol-3-phosphate acyltransferase 2, mitochondrial (Gpat2, D3ZI76); 1-acylglycerol-3-phosphate O-acyltransferase 1; Lipin 2; Diacylglycerol O-acyltransferase 1 (Dgat1, Q9ERM3)

## Metabolites
Coenzyme A; DG(18:1(11Z)/22:0/0:0); Dihydroxyacetone phosphate; Docosanoyl-CoA; Erucoyl-CoA; Glycerol 3-phosphate; Hydrogen Ion; LPA(18:1(11Z)/0:0); NAD; NADH; PA(18:1(11Z)/22:0); Phosphate; TG(18:1(11Z)/22:0/22:1(13Z)); Water; cis-Vaccenoyl-CoA

## Reactions
1. NADH + Dihydroxyacetone phosphate + Hydrogen Ion => NAD + Glycerol 3-phosphate; catalyst: Glycerol-3-phosphate dehydrogenase [NAD(+)], cytoplasmic (Gpd1l)
2. Glycerol 3-phosphate + cis-Vaccenoyl-CoA => Coenzyme A + LPA(18:1(11Z)/0:0); catalyst: Glycerol-3-phosphate acyltransferase 2, mitochondrial (Gpat2)
3. Transport: LPA(18:1(11Z)/0:0) [Mitochondrial Outer Membrane] => LPA(18:1(11Z)/0:0) [Endoplasmic Reticulum Membrane]
4. Docosanoyl-CoA + LPA(18:1(11Z)/0:0) => Coenzyme A + PA(18:1(11Z)/22:0); catalyst: 1-acylglycerol-3-phosphate O-acyltransferase 1
5. PA(18:1(11Z)/22:0) + Water => DG(18:1(11Z)/22:0/0:0) + Phosphate; catalyst: Lipin 2
6. DG(18:1(11Z)/22:0/0:0) + Erucoyl-CoA => Coenzyme A + TG(18:1(11Z)/22:0/22:1(13Z)); catalyst: Diacylglycerol O-acyltransferase (Dgat1)

## Linked pathways
Glycolysis via Dihydroxyacetone phosphate

Pathway: De Novo Triacylglycerol Biosynthesis TG(18:1(11Z)/22:0/22:1(13Z)) (SMP0090352, PW091372)